One subsystem of Ectocarpus_Saccharina_orthofinder (natJimenez/eukaryo_methods), a genome-scale metabolic model of an organism or community that the file does not name: 6 reactions and 31 genes.

1. 2,3,4-saturated fatty acyl-CoA synthetase
   ATP + a 2,3,4-saturated fatty acid + coenzyme A => a 2,3,4-saturated fatty acyl CoA + diphosphate + AMP  (cytosol)
   Genes: (CBN78354.1) or (CBJ27350.1) or (CBJ33606.1) or (CBJ32561.1) or (CBJ33608.1)

2. acyl-CoA dehydrogenase
   a 2,3,4-saturated fatty acyl CoA + an oxidized electron-transfer flavoprotein + H+ => a (2E)-alkan-2-enoyl-CoA + a reduced electron-transfer flavoprotein  (cytosol)
   Genes: (CBJ48529.1) or (CBJ30914.1) or (CBJ32167.1) or (CBN75824.1) or (CBN78251.1) or (CBJ32603.1) or (CBJ32109.1) or (CBJ27257.1) or (CBN80066.1) or (CBN76282.1) or (CBJ32605.1)

3. Δ3-cis-Δ2-trans-enoyl-CoA isomerase
   a (3Z)-alkan-3-enoyl-CoA <=> a (2E)-alkan-2-enoyl-CoA  (cytosol)
   Genes: (CBJ28888.1) or (CBN73997.1) or (CBJ27233.1)

4. enoyl-CoA hydratase
   a (2E)-alkan-2-enoyl-CoA + H2O => a (3S)-3-hydroxyacyl-CoA  (cytosol)
   Genes: (CBJ30498.1) or (CBJ32128.1) or (CBJ27233.1) or (CBN74616.1) or (CBJ25979.1)

5. 3-hydroxyacyl-CoA dehydrogenase
   NAD+ + a (3S)-3-hydroxyacyl-CoA => H+ + NADH + a 3-oxoacyl-CoA  (cytosol)
   Genes: (CBJ30498.1) or (CBN77359.1) or (CBJ34040.1) or (CBJ26972.1) or (CBN77038.1) or (CBJ27233.1) or (CBJ48294.1)

6. acetyl-CoA C-acyltransferase
   a 3-oxoacyl-CoA + coenzyme A => a 2,3,4-saturated fatty acyl CoA + acetyl-CoA  (cytosol)
   Genes: (CBJ28102.1) or (CBJ49265.1) or (CBJ26972.1) or (CBN74299.1)

Genes: CBJ48529.1, CBJ30914.1, CBJ32167.1, CBN75824.1, CBN78251.1, CBJ32603.1, CBJ32109.1, CBJ27257.1, CBN80066.1, CBN76282.1, CBJ32605.1, CBN78354.1, CBJ27350.1, CBJ33606.1, CBJ32561.1, CBJ33608.1, CBJ28888.1, CBN73997.1, CBJ27233.1, CBJ30498.1, CBJ32128.1, CBN74616.1, CBJ25979.1, CBJ28102.1, CBJ49265.1, CBJ26972.1, CBN74299.1, CBN77359.1, CBJ34040.1, CBN77038.1, CBJ48294.1

Subsystem: fatty acid beta-oxidation I